Glycine, serine and threonine metabolism in Lacticaseibacillus rhamnosus
Subsystem of Lactobacillus rhamnosus strain Lrh24 (Tjmoutinho/Lactobacillus), a genome-scale metabolic model of Lacticaseibacillus rhamnosus. It holds 20 reactions and 27 genes.
The model file names no subsystems; reactions are grouped by the subsystem or pathway that their identifiers have in BiGG, VMH, KEGG or MetaCyc, so a group may be only a fragment of its pathway.

1. ATP:L-aspartate 4-phosphotransferase (rxn00337_c), EC 2.7.2.4
   ATP + L-Aspartate <=> ADP + 4-Phospho-L-aspartate  (cytosol)
   Genes: 47715_._162_._peg_._1872 or 47715_._162_._peg_._1997

2. L-Aspartate-4-semialdehyde:NADP+ oxidoreductase (phosphorylating) (rxn01643_c), EC 1.2.1.11
   NADPH + H+ + 4-Phospho-L-aspartate => NADP + Phosphate + L-Aspartate4-semialdehyde  (cytosol)
   Genes: 47715_._162_._peg_._1874 or 47715_._162_._peg_._1874

3. L-Homoserine:NAD+ oxidoreductase (rxn01301_c), EC 1.1.1.3
   NAD + L-Homoserine <=> NADH + H+ + L-Aspartate4-semialdehyde  (cytosol)
   Genes: 47715_._162_._peg_._1996 or 47715_._162_._peg_._1996

4. L-Homoserine:NADP+ oxidoreductase (rxn01302_c), EC 1.1.1.3
   NADP + L-Homoserine <=> NADPH + H+ + L-Aspartate4-semialdehyde  (cytosol)
   Genes: 47715_._162_._peg_._1996 or 47715_._162_._peg_._1996

5. ATP:(R)-glycerate 3-phosphotransferase (rxn01102_c), EC 2.7.1.31
   ATP + Glycerate <=> ADP + H+ + 3-Phosphoglycerate  (cytosol)
   Genes: 47715_._162_._peg_._1329

6. 3-Phospho-D-glycerate:NAD+ 2-oxidoreductase (rxn01101_c), EC 1.1.1.95
   NAD + 3-Phosphoglycerate <=> NADH + H+ + 3-Phosphonooxypyruvate  (cytosol)
   Genes: 47715_._162_._peg_._1052 or 47715_._162_._peg_._210 or 47715_._162_._peg_._3015

7. D-Glycerate:NADP+ 2-oxidoreductase (rxn01013_c), EC 1.1.1.79, 1.1.1.81
   NADP + Glycerate <=> NADPH + H+ + Hydroxypyruvate  (cytosol)
   Genes: 47715_._162_._peg_._1659 or 47715_._162_._peg_._1659

8. D-Glycerate:NAD+ 2-oxidoreductase (rxn01011_c), EC 1.1.1.26, 1.1.1.29, 1.1.1.81
   NAD + Glycerate <=> NADH + H+ + Hydroxypyruvate  (cytosol)
   Genes: 47715_._162_._peg_._1659 or 47715_._162_._peg_._1659 or 47715_._162_._peg_._1659

9. ATP:L-homoserine O-phosphotransferase (rxn01300_c), EC 2.7.1.39
   ATP + L-Homoserine <=> ADP + H+ + O-Phospho-L-homoserine  (cytosol)
   Genes: 47715_._162_._peg_._1994

10. O-phospho-L-homoserine phosphate-lyase (adding water;L-threonine-forming) (rxn01069_c), EC 4.2.3.1, 4.2.99.2
   H2O + O-Phospho-L-homoserine => Phosphate + L-Threonine  (cytosol)
   Genes: 47715_._162_._peg_._1995

11. rxn12191 (rxn12191_c), EC 1.1.1.-, 1.1.1.1
   NADP + Choline <=> NADPH + H+ + Betaine aldehyde  (cytosol)
   Genes: 47715_._162_._peg_._1174 or 47715_._162_._peg_._1247 or 47715_._162_._peg_._2628 or 47715_._162_._peg_._2765

12. choline dehydrogenase (rxn10770_c), EC 1.1.1.1
   NAD + Choline <=> NADH + H+ + Betaine aldehyde  (cytosol)
   Genes: 47715_._162_._peg_._1174 or 47715_._162_._peg_._1247 or 47715_._162_._peg_._2628 or 47715_._162_._peg_._2765

13. L-cystathionine cysteine-lyase (deaminating; 2-oxobutanoate-forming) (rxn00742_c), EC 4.4.1.1
   H2O + Cystathionine => NH3 + L-Cysteine + 2-Oxobutyrate  (cytosol)
   Genes: 47715_._162_._peg_._2055

14. S-Adenosyl-L-methionine:glycine N-methyltransferase (rxn00270_c), EC 2.1.1.156, 2.1.1.162, 2.1.1.20
   S-Adenosyl-homocysteine + H+ + Sarcosine => S-Adenosyl-L-methionine + Glycine  (cytosol)

15. 5,10-Methylenetetrahydrofolate:glycine hydroxymethyltransferase (rxn00692_c), EC 2.1.2.1
   H2O + Glycine + 5-10-Methylenetetrahydrofolate <=> L-Serine + Tetrahydrofolate  (cytosol)
   Genes: 47715_._162_._peg_._2990 or 47715_._162_._peg_._2991 or 47715_._162_._peg_._2992

16. L-serine ammonia-lyase (rxn00165_c), EC 4.2.1.13, 4.3.1.17, 4.3.1.19
   L-Serine => NH3 + Pyruvate  (cytosol)
   Genes: (47715_._162_._peg_._1738 or 47715_._162_._peg_._2122) and 47715_._162_._peg_._2123

17. L-serine hydro-lyase [adding 1-C-(indol-3-yl)glycerol 3-phosphate; L-tryptophan and glyceraldehyde-3-phosphate-forming] (rxn01964_c), EC 4.2.1.20
   L-Serine + Indoleglycerol phosphate => H2O + L-Tryptophan + Glyceraldehyde3-phosphate  (cytosol)
   Genes: 47715_._162_._peg_._1851 and 47715_._162_._peg_._1852

18. S-aminomethyldihydrolipoylprotein:(6S)-tetrahydrofolate aminomethyltransferase (ammonia-forming) (rxn06600_c), EC 2.1.2.10
   Tetrahydrofolate + S-Aminomethyldihydrolipoylprotein => NH3 + 5-10-Methylenetetrahydrofolate + Dihydrolipolprotein  (cytosol)
   Genes: 47715_._162_._peg_._2934 or 47715_._162_._peg_._1445

19. dihydrolipoylprotein:NAD+ oxidoreductase (rxn06493_c), EC 1.8.1.4
   NAD + Dihydrolipolprotein <=> NADH + H+ + Lipoylprotein  (cytosol)
   Genes: 47715_._162_._peg_._2934 or 47715_._162_._peg_._2934

20. L-Arginine:glycine amidinotransferase (rxn00404_c), EC 2.1.4.1
   Glycine + L-Arginine <=> Ornithine + Glycocyamine  (cytosol)
   Genes: 47715_._162_._peg_._2637

Genes: 47715_._162_._peg_._1738, 47715_._162_._peg_._2122, 47715_._162_._peg_._2123, 47715_._162_._peg_._2934, 47715_._162_._peg_._1872, 47715_._162_._peg_._1997, 47715_._162_._peg_._1329, 47715_._162_._peg_._2990, 47715_._162_._peg_._2991, 47715_._162_._peg_._2992, 47715_._162_._peg_._1996, 47715_._162_._peg_._1874, 47715_._162_._peg_._1659, 47715_._162_._peg_._1994, 47715_._162_._peg_._2637, 47715_._162_._peg_._1174, 47715_._162_._peg_._1247, 47715_._162_._peg_._2628, 47715_._162_._peg_._2765, 47715_._162_._peg_._1995, 47715_._162_._peg_._1052, 47715_._162_._peg_._210, 47715_._162_._peg_._3015, 47715_._162_._peg_._1445, 47715_._162_._peg_._2055, 47715_._162_._peg_._1851, 47715_._162_._peg_._1852